Fatty Acid Biosynthesis in Yarrowia lipolytica
Subsystem of Genome-scale model of Yarrowia lipolytica W29 (yhong075-sketch/iyali26_gem), a genome-scale metabolic model of Yarrowia lipolytica. It holds 16 reactions and 6 genes.

reaction | equation | compartment | EC | gene rule | PMID
R2217: fatty acyl ACP hydrolase | H2O + Octanoyl → H+_p+1 + octanoate + ACP | cytoplasm | 1.1.1.100, 1.3.1.9, 2.3.1.38, 2.3.1.39, 2.3.1.41, 2.3.1.86, 3.1.2.14, 4.2.1.59 | COBRAProtein878 and YALI1_B25427g | -
R2226: fatty acyl ACP hydrolase | H2O + Myristoyl ⇌ H+_p+1 + myristate + ACP | cytoplasm | 1.1.1.100, 1.3.1.9, 2.3.1.38, 2.3.1.39, 2.3.1.41, 2.3.1.86, 3.1.2.14, 4.2.1.59 | COBRAProtein878 and YALI1_B25427g | -
R2229: fatty acyl ACP hydrolase | H2O + cis tetradec 7 enoyl acyl carrier protein n ⇌ H+_p+1 + ACP + myristoleate | cytoplasm | 1.1.1.100, 1.3.1.9, 2.3.1.38, 2.3.1.39, 2.3.1.41, 2.3.1.86, 3.1.2.14, 4.2.1.59 | COBRAProtein878 and YALI1_B25427g | -
R2232: fatty acyl ACP hydrolase | H2O + Palmitoyl ⇌ H+_p+1 + palmitate + ACP | cytoplasm | 1.1.1.100, 1.3.1.9, 2.3.1.38, 2.3.1.39, 2.3.1.41, 2.3.1.86, 3.1.2.14, 4.2.1.59 | COBRAProtein878 and YALI1_B25427g | -
R2235: fatty acyl ACP hydrolase | H2O + cis hexadec 9 enoyl acyl carrier protein n ⇌ H+_p+1 + palmitoleate + ACP | cytoplasm | 1.1.1.100, 1.3.1.9, 2.3.1.38, 2.3.1.39, 2.3.1.41, 2.3.1.86, 3.1.2.14, 4.2.1.59 | COBRAProtein878 and YALI1_B25427g | -
R2237: fatty acyl ACP hydrolase | H2O + Octadecanoyl ⇌ H+_p+1 + stearate + ACP | cytoplasm | 1.1.1.100, 1.3.1.9, 2.3.1.38, 2.3.1.39, 2.3.1.41, 2.3.1.86, 3.1.2.14, 4.2.1.59 | COBRAProtein878 and YALI1_B25427g | -
R2239: fatty acyl ACP hydrolase | H2O + cis octadec 11 enoyl acyl carrier protein ⇌ H+_p+1 + oleate + ACP | cytoplasm | 1.1.1.100, 1.3.1.9, 2.3.1.38, 2.3.1.39, 2.3.1.41, 2.3.1.86, 3.1.2.14, 4.2.1.59 | COBRAProtein878 and YALI1_B25427g | -
R2241: fatty acyl ACP hydrolase | H2O + Octadecynoyl ⇌ H+_p+1 + ACP + octadecadienoate | cytoplasm | 1.1.1.100, 1.3.1.9, 2.3.1.38, 2.3.1.39, 2.3.1.41, 2.3.1.86, 3.1.2.14, 4.2.1.59 | COBRAProtein878 and YALI1_B25427g | -
R2218: fatty acyl ACP synthase n C100ACP mitochondrial | 3 H+_p+1 + 2 NADPH + carboxyacetyl-ACP + octanoyl-ACP → H2O + CO2 + 2 NADP(+)_C21H28N7O17P3 + ACP1 + Decanoyl | mitochondria | - | YALI1_D18037g and YALI1_D32594g and YALI1_F38317g and YALI1_C27933g | -
R2221: fatty acyl ACP synthase n C120ACP mitochondrial | 3 H+_p+1 + 2 NADPH + carboxyacetyl-ACP + Decanoyl → H2O + CO2 + 2 NADP(+)_C21H28N7O17P3 + ACP1 + Dodecanoyl | mitochondria | - | YALI1_D18037g and YALI1_D32594g and YALI1_F38317g and YALI1_C27933g | -
R2224: fatty acyl ACP synthase n C140ACP mitochondrial | 3 H+_p+1 + 2 NADPH + carboxyacetyl-ACP + Dodecanoyl → H2O + CO2 + 2 NADP(+)_C21H28N7O17P3 + ACP1 + Myristoyl | mitochondria | - | YALI1_D18037g and YALI1_D32594g and YALI1_F38317g and YALI1_C27933g | -
R2230: fatty acyl ACP synthase n C160ACP mitochondrial | 3 H+_p+1 + 2 NADPH + carboxyacetyl-ACP + Myristoyl → H2O + CO2 + 2 NADP(+)_C21H28N7O17P3 + ACP1 + Palmitoyl | mitochondria | - | YALI1_D18037g and YALI1_D32594g and YALI1_F38317g and YALI1_C27933g | -
R2233: fatty acyl ACP synthase n C161ACP mitochondrial | 4 H+_p+1 + oxygen + 3 NADPH + carboxyacetyl-ACP + Myristoyl → 3 H2O + CO2 + 3 NADP(+)_C21H28N7O17P3 + ACP1 + cis hexadec 9 enoyl acyl carrier protein n | mitochondria | - | YALI1_D18037g and YALI1_D32594g and YALI1_F38317g and YALI1_C27933g | -
R2227: fatty acyl ACP synthase n C141ACP mitochondrial | 4 H+_p+1 + oxygen + 3 NADPH + carboxyacetyl-ACP + Dodecanoyl → 3 H2O + CO2 + 3 NADP(+)_C21H28N7O17P3 + ACP1 + cis tetradec 7 enoyl acyl carrier protein n | mitochondria | - | YALI1_D18037g and YALI1_D32594g and YALI1_F38317g and YALI1_C27933g | -
R2220: fatty acyl ACP hydrolase | H2O + Decanoyl → H+_p+1 + decanoate + ACP | cytoplasm | 1.1.1.100, 1.3.1.9, 2.3.1.38, 2.3.1.39, 2.3.1.41, 2.3.1.86, 3.1.2.14, 4.2.1.59 | COBRAProtein878 and YALI1_B25427g | -
R2223: fatty acyl ACP hydrolase | H2O + Dodecanoyl → H+_p+1 + laurate + ACP | cytoplasm | 1.1.1.100, 1.3.1.9, 2.3.1.38, 2.3.1.39, 2.3.1.41, 2.3.1.86, 3.1.2.14, 4.2.1.59 | COBRAProtein878 and YALI1_B25427g | -